One subsystem of KBase model GCF_000020985.1, a genome-scale metabolic model of Thermodesulfovibrio yellowstonii DSM 11347: 9 reactions and 7 genes.
The model file names no subsystems; reactions are grouped by the subsystem or pathway that their identifiers have in BiGG, VMH, KEGG or MetaCyc, so a group may be only a fragment of its pathway.

- 2-Aceto-2-hydroxybutanoate ⇌ (R)-3-Hydroxy-3-methyl-2-oxopentanoate in the cytosol. (S)-2-Aceto-2-hydroxybutanoate:NADP+ oxidoreductase (isomerizing) (EC 1.1.1.86, 5.4.99.3), encoded by ilvC [THEYE_A0653]. KEGG R05069.
- NADP + 2,3-Dihydroxy-3-methylvalerate ⇌ NADPH + H+ + (R)-3-Hydroxy-3-methyl-2-oxopentanoate in the cytosol. (R)-2,3-Dihydroxy-3-methylpentanoate:NADP+ oxidoreductase (isomerizing) (EC 1.1.1.86), encoded by ilvC [THEYE_A0653]. KEGG R05068.
- 3-Isopropylmalate ⇌ H2O + 2-Isopropylmaleate in the cytosol. 3-Isopropylmalate hydro-lyase (EC 4.2.1.33), encoded by leuD [THEYE_A0115] or leuC [THEYE_A0867] or (leuC [THEYE_A0867] and leuD [THEYE_A0115]). KEGG R04001.
- 2-Isopropylmalate ⇌ H2O + 2-Isopropylmaleate in the cytosol. 2-Isopropylmalate hydro-lyase (EC 4.2.1.33), encoded by leuD [THEYE_A0115] or leuC [THEYE_A0867] or (leuC [THEYE_A0867] and leuD [THEYE_A0115]). KEGG R03968.
- NAD + 3-Isopropylmalate ⇌ NADH + H+ + 2-isopropyl-3-oxosuccinate in the cytosol. 3-Isopropylmalate:NAD+ oxidoreductase (EC 1.1.1.85), encoded by THEYE_RS00550 [THEYE_A0114]. KEGG R04426.
- 2,3-Dihydroxy-3-methylvalerate → H2O + 3MOP in the cytosol. (R)-2,3-Dihydroxy-3-methylpentanoate hydro-lyase (EC 4.2.1.9), encoded by ilvD [THEYE_A0862]. KEGG R05070.
- NADP + 2,3-Dihydroxy-isovalerate ⇌ NADPH + H+ + 2-Oxo-3-hydroxyisovalerate in the cytosol. (R)-2,3-Dihydroxy-3-methylbutanoate:NADP+ oxidoreductase (isomerizing) (EC 1.1.1.86), encoded by ilvC [THEYE_A0653]. KEGG R04440.
- Pyruvate + L-Valine → L-Alanine + 3-Methyl-2-oxobutanoate in the cytosol. L-Valine:pyruvate aminotransferase (EC 2.6.1.66), no gene assigned. KEGG R01215.
- H2O + Acetyl-CoA + 3-Methyl-2-oxobutanoate → CoA + H+ + 2-Isopropylmalate in the cytosol. acetyl-CoA:3-methyl-2-oxobutanoate C-acetyltransferase (thioester-hydrolysing, carboxymethyl-forming) (EC 2.3.3.13, 4.1.3.12), encoded by THEYE_RS03230 [THEYE_A0650] and THEYE_RS06305 [THEYE_A1277]. KEGG R01213.

Subsystem: Valine, leucine and isoleucine biosynthesis